plasmalogen biosynthesis I (aerobic) in Isoalcanivorax pacificus
Subsystem of Alcanivorax-pacificus (paromita98/RECONSTRUCTION-OF-GENOME-SCALE-METABOLIC-MODEL), a genome-scale metabolic model of Isoalcanivorax pacificus. It holds 48 reactions and 1 gene.

reaction | equation | compartment | EC | gene rule | PMID
1-Palmitoylglycerol-3-phosphate:NADP+ oxidoreductase | NADP + 1-Palmitoylglycerol 3-phosphate <-> NADPH + Palmitoylglycerone phosphate | cytosol | 1.1.1.101 | - | -
3-sn-phosphatidate phosphohydrolase | H2O + Sphinganine 1-phosphate -> Phosphate + Sphinganine | cytosol | 3.1.3.4 | - | -
3-sn-phosphatidate phosphohydrolase | H2O + Sphingosine 1-phosphate -> Phosphate + H+ + Sphingoid | cytosol | 3.1.3.4 | - | -
3-sn-phosphatidate phosphohydrolase | H2O + Ceramide phosphate -> Phosphate + H+ + Ceramide | cytosol | 3.1.3.4 | - | -
Acyl-CoA:glycerone-phosphate O-acyltransferase | Glycerone-phosphate + Acyl-CoA -> CoA + Acylglycerone phosphate | cytosol | 2.3.1.42 | - | -
Phosphatidylglycerol cholinephosphohydrolase | H2O + Phosphatidylglycerol -> H+ + Glycerol-3-phosphate + 1,2-Diacyl-sn-glycerol | cytosol | 3.1.4.3 | - | -
CDP-choline:1,2-diacyl-sn-glycerol cholinephosphotransferase | 1,2-Diacyl-sn-glycerol + CDPcholine -> H+ + CMP + Lecithin | cytosol | 2.7.8.2, 2.7.8.16 | - | -
Phosphatidylcholine cholinephosphohydrolase | H2O + Lecithin -> H+ + Phosphocholine + 1,2-Diacyl-sn-glycerol | cytosol | 3.1.4.3 | - | -
CMP-N-trimethyl-2-aminoethylphosphonate:1,2-diacylglycerol cholinephosphotransferase | 1,2-Diacyl-sn-glycerol + CMP-2-trimethylaminoethylphosphonate <-> H+ + CMP + Diacylglyceryl-2-trimethylaminoethylphosphonate | cytosol | 2.7.8.2, 2.7.8.16 | - | -
Phosphatidylethanolamine ethanolaminephosphohydrolase | H2O + Phosphatidylethanolamine -> 1,2-Diacyl-sn-glycerol + Phosphoethanolamine | cytosol | 3.1.4.3 | - | -
Acyl-CoA:2-acyl-sn-glycerol-3-phosphate O-acyltransferase | Acyl-CoA + 2-Acyl-sn-glycerol 3-phosphate -> H+ + CoA + 1,2-diacyl-sn-glycerol 3-phosphate | cytosol | 2.3.1.51 | NZ_CP004387_1_8417_7716 | -
1,2-Diacyl-sn-glycerol 3-phosphate phosphohydrolase | H2O + 1,2-diacyl-sn-glycerol 3-phosphate -> Phosphate + H+ + 1,2-Diacyl-sn-glycerol | cytosol | 3.1.3.4 | - | -
1-Phosphatidyl-D-myo-inositol inositolphosphohydrolase | H2O + 1-Phosphatidyl-myo-inositol -> H+ + 1,2-Diacyl-sn-glycerol + Inositol 1-phosphate | cytosol | 3.1.4.3 | - | -
1-Alkyl-2-acyl-sn-glycero-3-phosphate phosphohydrolase | H2O + 2-Acyl-1-alkyl-sn-glycero-3-phosphate -> Phosphate + H+ + 1-Alkyl-2-acylglycerol | cytosol | 3.1.3.4 | - | -
rxn07266 | CDPcholine + 1-Alkyl-2-acylglycerol <-> H+ + CMP + 1-Radyl-2-acyl-sn-glycero-3-phosphocholine | cytosol | 2.7.8.2, 2.7.8.16 | - | -
CDP-choline:1-alkyl-2-acetylglycerol cholinephosphotransferase | CDPcholine + 1-Alkyl-2-acetyl-sn-glycerol <-> H+ + CMP + 2-Acetyl-1-alkyl-sn-glycero-3-phosphocholine | cytosol | 2.7.8.2, 2.7.8.16 | - | -
rxn06663 | NADP + 1-Alkyl-sn-glycero-3-phosphate <-> H+ + NADPH + O-Alkylglycerone phosphate | cytosol | 1.1.1.101 | - | -
Plasmenylethanolamine ethanolamine phosphohydrolase | H2O + Plasmenylethanolamine -> Phosphoethanolamine + 1-Alkenyl-2-acylglycerol | cytosol | 3.1.4.3 | - | -
1-tetradecanoyl-sn-glycerol 3-phosphate O-acyltransferase (n-C12:0) | H+ + Dodecanoyl-ACP + 1-dodecanoyl-sn-glycerol 3-phosphate -> ACP + 1,2-didodecanoyl-sn-glycerol 3-phosphate | cytosol | 2.3.1.51 | NZ_CP004387_1_8417_7716 | -
1-tetradecanoyl-sn-glycerol 3-phosphate O-acyltransferase (n-C14:0) | H+ + Myristoyl-ACP + 1-tetradecanoyl-sn-glycerol 3-phosphate <-> ACP + 1,2-ditetradecanoyl-sn-glycerol 3-phosphate | cytosol | 2.3.1.51 | NZ_CP004387_1_8417_7716 | -
Phosphatidate phosphatase (n-C14:0) | H2O + 1,2-ditetradecanoyl-sn-glycerol 3-phosphate -> Phosphate + H+ + 1,2-Diacyl-sn-glycerol ditetradecanoyl | cytosol | 3.1.3.4 | - | -
Phosphatidate phosphatase (n-C12:0) | H2O + 1,2-didodecanoyl-sn-glycerol 3-phosphate -> Phosphate + H+ + 1,2-Diacyl-sn-glycerol didodecanoyl | cytosol | 3.1.3.4 | - | -
1-tetradec-7-enoyl-sn-glycerol 3-phosphate O-acyltransferase (n-C14:1) | Tetradecenoyl-ACP + 1-tetradec-7-enoyl-sn-glycerol 3-phosphate -> ACP + 1,2-ditetradec-7-enoyl-sn-glycerol 3-phosphate | cytosol | 2.3.1.51 | NZ_CP004387_1_8417_7716 | -
Phosphatidate phosphatase (n-C14:1) | H2O + 1,2-ditetradec-7-enoyl-sn-glycerol 3-phosphate -> Phosphate + H+ + 1,2-Diacyl-sn-glycerol ditetradec-7-enoyl | cytosol | 3.1.3.4 | - | -
1-hexadecanoyl-sn-glycerol 3-phosphate O-acyltransferase (n-C16:0) | Palmitoyl-ACP + 1-hexadecanoyl-sn-glycerol 3-phosphate -> ACP + 1,2-dihexadecanoyl-sn-glycerol 3-phosphate | cytosol | 2.3.1.51 | NZ_CP004387_1_8417_7716 | -
Phosphatidate phosphatase (n-C16:0) | H2O + 1,2-dihexadecanoyl-sn-glycerol 3-phosphate -> Phosphate + H+ + 1,2-Diacyl-sn-glycerol dihexadecanoyl | cytosol | 3.1.3.4 | - | -
1-hexadec-7-enoyl-sn-glycerol 3-phosphate O-acyltransferase (n-C16:1) | Hexadecenoyl-ACP + 1-hexadec-9-enoyl-sn-glycerol 3-phosphate -> ACP + 1,2-dihexadec-9-enoyl-sn-glycerol 3-phosphate | cytosol | 2.3.1.51 | NZ_CP004387_1_8417_7716 | -
Phosphatidate phosphatase (n-C16:1) | H2O + 1,2-dihexadec-9-enoyl-sn-glycerol 3-phosphate -> Phosphate + H+ + 1,2-Diacyl-sn-glycerol dihexadec-9-enoyl | cytosol | 3.1.3.4 | - | -
1-octadecanoyl-sn-glycerol 3-phosphate O-acyltransferase (n-C18:0) | H+ + Octadecanoyl-ACP + 1-octadecanoyl-sn-glycerol 3-phosphate -> ACP + 1,2-dioctadecanoyl-sn-glycerol 3-phosphate | cytosol | 2.3.1.51 | NZ_CP004387_1_8417_7716 | -
Phosphatidate phosphatase (n-C18:0) | H2O + 1,2-dioctadecanoyl-sn-glycerol 3-phosphate -> Phosphate + H+ + 1,2-Diacyl-sn-glycerol dioctadecanoyl | cytosol | 3.1.3.4 | - | -
1-octadec-7-enoyl-sn-glycerol 3-phosphate O-acyltransferase (n-C18:1) | Octadecenoyl-ACP + 1-octadec-11-enoyl-sn-glycerol 3-phosphate -> ACP + 1,2-dioctadec-11-enoyl-sn-glycerol 3-phosphate | cytosol | 2.3.1.51 | NZ_CP004387_1_8417_7716 | -
Phosphatidate phosphatase (n-C18:1) | H2O + 1,2-dioctadec-11-enoyl-sn-glycerol 3-phosphate -> Phosphate + H+ + 1,2-Diacyl-sn-glycerol dioctadec-11-enoyl | cytosol | 3.1.3.4 | - | -
palmitoyl-1-acylglycerol-3-phosphate O-acyltransferase | Palmitoyl-CoA + 1-hexadecanoyl-sn-glycerol 3-phosphate -> CoA + 1,2-dihexadecanoyl-sn-glycerol 3-phosphate | cytosol | 2.3.1.51 | NZ_CP004387_1_8417_7716 | -
myristoyl-1-acylglycerol-3-phosphate O-acyltransferase | H+ + Myristoyl-CoA + 1-tetradecanoyl-sn-glycerol 3-phosphate -> CoA + 1,2-ditetradecanoyl-sn-glycerol 3-phosphate | cytosol | 2.3.1.51 | NZ_CP004387_1_8417_7716 | -
stearoyl-1-acylglycerol-3-phosphate O-acyltransferase | H+ + strcoa + 1-octadecanoyl-sn-glycerol 3-phosphate -> CoA + 1,2-dioctadecanoyl-sn-glycerol 3-phosphate | cytosol | 2.3.1.51 | NZ_CP004387_1_8417_7716 | -
isoheptadecanoyl-1-acylglycerol-3-phosphate O-acyltransferase | fa11coa + 1-isoheptadecanoyl-sn-glycerol 3-phosphate -> H+ + CoA + 1,2-diisoheptadecanoyl-sn-glycerol 3-phosphate | cytosol | 2.3.1.51 | NZ_CP004387_1_8417_7716 | -
isoheptadecanoyl-phosphatidic acid phosphatase | H2O + 1,2-diisoheptadecanoyl-sn-glycerol 3-phosphate -> Phosphate + H+ + 1,2-Diisoheptadecanoyl-sn-glycerol | cytosol | 3.1.3.4 | - | -
anteisoheptadecanoyl-1-acylglycerol-3-phosphate O-acyltransferase | fa12coa + 1-anteisoheptadecanoyl-sn-glycerol 3-phosphate -> H+ + CoA + 1,2-dianteisoheptadecanoyl-sn-glycerol 3-phosphate | cytosol | 2.3.1.51 | NZ_CP004387_1_8417_7716 | -
anteisoheptadecanoyl-phosphatidic acid phosphatase | H2O + 1,2-dianteisoheptadecanoyl-sn-glycerol 3-phosphate -> Phosphate + H+ + 1,2-Dianteisoheptadecanoyl-sn-glycerol | cytosol | 3.1.3.4 | - | -
isotetradecanoyl-1-acylglycerol-3-phosphate O-acyltransferase | fa1coa + 1-isotetradecanoyl-sn-glycerol 3-phosphate -> H+ + CoA + 1,2-diisotetradecanoyl-sn-glycerol 3-phosphate | cytosol | 2.3.1.51 | NZ_CP004387_1_8417_7716 | -
isotetradecanoyl-phosphatidic acid phosphatase | H2O + 1,2-diisotetradecanoyl-sn-glycerol 3-phosphate -> Phosphate + H+ + 1,2-Diisotetradecanoyl-sn-glycerol | cytosol | 3.1.3.4 | - | -
isopentadecanoyl-1-acylglycerol-3-phosphate O-acyltransferase | fa3coa + 1-isopentadecanoyl-sn-glycerol 3-phosphate -> H+ + CoA + 1,2-diisopentadecanoyl-sn-glycerol 3-phosphate | cytosol | 2.3.1.51 | NZ_CP004387_1_8417_7716 | -
isopentadecanoyl-phosphatidic acid phosphatase | H2O + 1,2-diisopentadecanoyl-sn-glycerol 3-phosphate -> Phosphate + H+ + 1,2-Diisopentadecanoyl-sn-glycerol | cytosol | 3.1.3.4 | - | -
anteisopentadecanoyl-1-acylglycerol-3-phosphate O-acyltransferase | fa4coa + 1-anteisopentadecanoyl-sn-glycerol 3-phosphate -> H+ + CoA + 1,2-dianteisopentadecanoyl-sn-glycerol 3-phosphate | cytosol | 2.3.1.51 | NZ_CP004387_1_8417_7716 | -
anteisopentadecanoyl-phosphatidic acid phosphatase | H2O + 1,2-dianteisopentadecanoyl-sn-glycerol 3-phosphate -> Phosphate + H+ + 1,2-Dianteisopentadecanoyl-sn-glycerol | cytosol | 3.1.3.4 | - | -
isohexadecanoyl-1-acylglycerol-3-phosphate O-acyltransferase | fa6coa + 1-isohexadecanoyl-sn-glycerol 3-phosphate -> H+ + CoA + 1,2-diisohexadecanoyl-sn-glycerol 3-phosphate | cytosol | 2.3.1.51 | NZ_CP004387_1_8417_7716 | -
isohexadecanoyl-phosphatidic acid phosphatase | H2O + 1,2-diisohexadecanoyl-sn-glycerol 3-phosphate -> Phosphate + H+ + 1,2-Diisohexadecanoyl-sn-glycerol | cytosol | 3.1.3.4 | - | -
phosphatidate phosphatase | H2O + (2R)-2,3-bis(hexadecanoyloxy)propyl phosphate -> Phosphate + (2S)-3-hydroxypropane-1,2-diyl dihexadecanoate | cytosol | 3.1.3.4 | - | -